# Cysteine and methionine metabolism - Bacillus anthracis A16
KEGG pathway bant00270
Organism: Bacillus anthracis A16 (Prokaryotes > Bacteria > Bacilli > Bacillus)
The steps and any description are KEGG's general ones. This genome's genes are matched to them by orthology.
Class: Metabolism > Amino acid metabolism

Cysteine and methionine are sulfur-containing amino acids. Cysteine is synthesized from serine through different pathways in different organism groups. In bacteria and plants, cysteine is converted from serine (via acetylserine) by transfer of hydrogen sulfide. In animals, methionine-derived homocysteine is used as sulfur source and its condensation product with serine (cystathionine) is converted to cysteine. Cysteine is metabolized to pyruvate in multiple routes. Methionine is an essential amino acid, which animals cannot synthesize. In bacteria and plants, methionine is synthesized from aspartate. S-Adenosylmethionine (SAM), synthesized from methionine and ATP, is a methyl group donor in many important transfer reactions including DNA methylation for regulation of gene expression. SAM may also be used to regenerate methionine in the methionine salvage pathway.

Methionine salvage pathway (module M00034, complete in this genome)
Step 1: L-Methionine => S-Adenosyl-L-methionine. Orthophosphate + Diphosphate + S-Adenosyl-L-methionine <=> ATP + L-Methionine + H2O (R00177, EC 2.5.1.6). Catalysed by S-adenosylmethionine synthetase: A16_50150.
Step 2: S-Adenosyl-L-methionine => S-Adenosylmethioninamine. S-Adenosyl-L-methionine + H+ <=> S-Adenosylmethioninamine + CO2 (R00178, EC 4.1.1.50). Catalysed by S-adenosylmethionine decarboxylase: A16_54590, A16_48160.
Step 3: S-Adenosylmethioninamine => 5'-Methylthioadenosine. S-Adenosylmethioninamine + Putrescine <=> 5'-Methylthioadenosine + Spermidine (R01920, EC 2.5.1.16). Catalysed by spermidine synthase: speE (A16_54580), A16_56290.
Step 4: 5'-Methylthioadenosine => 5-Methylthio-D-ribose. 5'-Methylthioadenosine + H2O <=> Adenine + 5-Methylthio-D-ribose (R01401, EC 3.2.2.9). Catalysed by adenosylhomocysteine nucleosidase: A16_25960, A16_46000, A16_28970.
Step 5: 5-Methylthio-D-ribose => S-Methyl-5-thio-D-ribose 1-phosphate. ATP + 5-Methylthio-D-ribose <=> ADP + S-Methyl-5-thio-D-ribose 1-phosphate (R04143, EC 2.7.1.100). Catalysed by 5-methylthioribose kinase: A16_57685, A16_42530.
Alternative to steps 4-5: 5'-Methylthioadenosine => S-Methyl-5-thio-D-ribose 1-phosphate. 5'-Methylthioadenosine + Orthophosphate <=> Adenine + S-Methyl-5-thio-D-ribose 1-phosphate (R01402, EC 2.4.2.28). Catalysed by purine-nucleoside/S-methyl-5'-thioadenosine phosphorylase / adenosine deaminase: A16_40460.
Step 6: S-Methyl-5-thio-D-ribose 1-phosphate <=> S-Methyl-5-thio-D-ribulose 1-phosphate (R04420, EC 5.3.1.23). Catalysed by methylthioribose-1-phosphate isomerase: A16_03850, mtnA (A16_42520).
Step 7: S-Methyl-5-thio-D-ribulose 1-phosphate => 2,3-Diketo-5-methylthiopentyl-1-phosphate. S-Methyl-5-thio-D-ribulose 1-phosphate <=> 2,3-Diketo-5-methylthiopentyl-1-phosphate + H2O (R07392, EC 4.2.1.109). Catalysed by methylthioribulose-1-phosphate dehydratase: A16_42580.
Step 8: 2,3-Diketo-5-methylthiopentyl-1-phosphate <=> 2-Hydroxy-3-keto-5-methylthiopentenyl-1-phosphate (R07393, EC 5.3.2.5). Catalysed by 2,3-diketo-5-methylthiopentyl-1-phosphate enolase: A16_42560.
Step 9: 2-Hydroxy-3-keto-5-methylthiopentenyl-1-phosphate => 1,2-Dihydroxy-5-(methylthio)pent-1-en-3-one. 2-Hydroxy-3-keto-5-methylthiopentenyl-1-phosphate + H2O <=> 1,2-Dihydroxy-5-(methylthio)pent-1-en-3-one + Orthophosphate (R07394, EC 3.1.3.87). Catalysed by 2-hydroxy-3-keto-5-methylthiopentenyl-1-phosphate phosphatase: A16_42570.
Step 10: 1,2-Dihydroxy-5-(methylthio)pent-1-en-3-one => 4-Methylthio-2-oxobutanoic acid. 1,2-Dihydroxy-5-(methylthio)pent-1-en-3-one + Oxygen <=> 4-Methylthio-2-oxobutanoic acid + Formate (R07364, EC 1.13.11.54). Catalysed by 1,2-dihydroxy-3-keto-5-methylthiopentene dioxygenase: A16_42590.
Step 11: 4-Methylthio-2-oxobutanoic acid <=> L-Methionine. L-Glutamine + 4-Methylthio-2-oxobutanoic acid <=> 2-Oxoglutaramate + L-Methionine (R12507, EC 2.6.1.117). Catalysed by L-glutamine---4-(methylsulfanyl)-2-oxobutanoate aminotransferase: A16_42550.

Methionine biosynthesis, aspartate => homoserine => methionine (module M00017, complete in this genome)
Step 1: L-Aspartate => 4-Phospho-L-aspartate. ATP + L-Aspartate <=> ADP + 4-Phospho-L-aspartate (R00480, EC 2.7.2.4). Catalysed by aspartate kinase: A16_18500, A16_39440.
Step 2: 4-Phospho-L-aspartate => L-Aspartate 4-semialdehyde. L-Aspartate 4-semialdehyde + Orthophosphate + NADP+ <=> 4-Phospho-L-aspartate + NADPH + H+ (R02291, EC 1.2.1.11). Catalysed by aspartate-semialdehyde dehydrogenase: A16_24680, A16_39450.
Step 3: L-Aspartate 4-semialdehyde <=> L-Homoserine. L-Homoserine + NAD+ <=> L-Aspartate 4-semialdehyde + NADH + H+ (R01773, EC 1.1.1.3). Catalysed by homoserine dehydrogenase: A16_56660, A16_26440, A16_20050. Alternatively: L-Homoserine + NADP+ <=> L-Aspartate 4-semialdehyde + NADPH + H+ (R01775, EC 1.1.1.3). Catalysed by homoserine dehydrogenase: A16_56660, A16_26440, A16_20050.
Step 4: L-Homoserine <=> O-Succinyl-L-homoserine. Succinyl-CoA + L-Homoserine <=> CoA + O-Succinyl-L-homoserine (R01777, EC 2.3.1.46). Catalysed by homoserine O-acetyltransferase/O-succinyltransferase: A16_49770; homoserine O-succinyltransferase/O-acetyltransferase: A16_56670.
Step 5: O-Succinyl-L-homoserine => L-Cystathionine. O-Succinyl-L-homoserine + L-Cysteine <=> L-Cystathionine + Succinate (R03260, EC 2.5.1.48). Catalysed by cystathionine gamma-synthase: A16_44750.
Step 6: From the product of step 3: L-Homoserine => O-Phospho-L-homoserine. ATP + L-Homoserine <=> ADP + O-Phospho-L-homoserine (R01771, EC 2.7.1.39). Catalysed by homoserine kinase: A16_20070.
Step 7: O-Phospho-L-homoserine => L-Cystathionine. Reaction R13363. No gene is listed for this step.
Step 8: L-Cystathionine => L-Homocysteine. L-Cystathionine + H2O <=> L-Homocysteine + Ammonia + Pyruvate (R01286, EC 4.4.1.13). Catalysed by cysteine-S-conjugate beta-lyase: A16_44760; cysteine-S-conjugate beta-lyase: A16_51570.
Step 9: L-Homocysteine => L-Methionine. 5-Methyltetrahydrofolate + L-Homocysteine <=> Tetrahydrofolate + L-Methionine (R00946, EC 2.1.1.13). Catalysed by 5-methyltetrahydrofolate--homocysteine methyltransferase: A16_44730; methionine synthase / methylenetetrahydrofolate reductase (NADH): A16_44740. Alternatively: 5-Methyltetrahydropteroyltri-L-glutamate + L-Homocysteine <=> Tetrahydropteroyltri-L-glutamate + L-Methionine (R04405, EC 2.1.1.14). Catalysed by 5-methyltetrahydropteroyltriglutamate--homocysteine methyltransferase: A16_42200.

Cysteine biosynthesis, methionine => cysteine (module M00609, complete in this genome)
Step 1: L-Methionine => S-Adenosyl-L-methionine. Reaction R00177 (A16_50150), as in step 1 of module M00034.
Step 2: S-Adenosyl-L-methionine <=> S-Adenosyl-L-homocysteine (R10404, EC 2.1.1.-). Catalysed by putative AdoMet-dependent methyltransferase: A16_46010.
Step 3: S-Adenosyl-L-homocysteine => S-Ribosyl-L-homocysteine. S-Adenosyl-L-homocysteine + H2O <=> S-Ribosyl-L-homocysteine + Adenine (R00194, EC 3.2.2.9). Catalysed by adenosylhomocysteine nucleosidase: A16_25960, A16_46000, A16_28970.
Step 4: S-Ribosyl-L-homocysteine => L-Homocysteine. S-Ribosyl-L-homocysteine <=> (S)-4,5-Dihydroxypentane-2,3-dione + L-Homocysteine (R01291, EC 4.4.1.21). Catalysed by S-ribosylhomocysteine lyase: A16_50410.
Step 5: L-Homocysteine => L-Cystathionine. O-Acetyl-L-serine + L-Homocysteine <=> L-Cystathionine + Acetate (R10305, EC 2.5.1.134). Catalysed by cystathionine beta-synthase (O-acetyl-L-serine): A16_45990.
Step 6: L-Cystathionine <=> L-Cysteine. L-Cystathionine + H2O <=> L-Cysteine + Ammonia + 2-Oxobutanoate (R01001, EC 4.4.1.1). Catalysed by cystathionine gamma-lyase / homocysteine desulfhydrase: A16_45980.

Cysteine biosynthesis, serine => cysteine (module M00021, complete in this genome)
Step 1: L-Serine <=> O-Acetyl-L-serine. L-Serine + Acetyl-CoA <=> O-Acetyl-L-serine + CoA (R00586, EC 2.3.1.30). Catalysed by serine O-acetyltransferase: A16_00990.
Step 2: O-Acetyl-L-serine + Hydrogen sulfide => L-Cysteine. O-Acetyl-L-serine + Hydrogen sulfide <=> L-Cysteine + Acetate (R00897, EC 2.5.1.47). Catalysed by cysteine synthase: A16_00750, A16_18710.

Further reactions
S-Adenosyl-L-methionine => S-Adenosyl-L-homocysteine. S-Adenosyl-L-methionine + DNA cytosine <=> S-Adenosyl-L-homocysteine + 5-Methylcytosine in DNA (R04858, EC 2.1.1.37). Catalysed by DNA (cytosine-5)-methyltransferase 1: A16_38170.
L-Methionine => Methanethiol. L-Methionine + H2O <=> Methanethiol + Ammonia + 2-Oxobutanoate (R00654, EC 4.4.1.11). Catalysed by methionine-gamma-lyase: A16_48990.
Methanethiol => L-Methionine. O-Acetyl-L-homoserine + Methanethiol <=> L-Methionine + Acetate (R00651, EC 2.5.1.49). Catalysed by O-acetylhomoserine (thiol)-lyase: A16_56680.
5'-Methylthioadenosine => 5'-S-Methyl-5'-thioinosine. 5'-Methylthioadenosine + H2O <=> 5'-S-Methyl-5'-thioinosine + Ammonia (R09660, EC 3.5.4.31). Catalysed by 5-methylthioadenosine/S-adenosylhomocysteine deaminase: A16_19030.
1,2-Dihydroxy-5-(methylthio)pent-1-en-3-one => 3-(Methylthio)propanoate. 1,2-Dihydroxy-5-(methylthio)pent-1-en-3-one + Oxygen <=> 3-(Methylthio)propanoate + Formate + CO (R07363, EC 1.13.11.53). Catalysed by 1,2-dihydroxy-3-keto-5-methylthiopentene dioxygenase: A16_42590.
S-Inosyl-L-homocysteine => S-Adenosyl-L-homocysteine. S-Adenosyl-L-homocysteine + H2O <=> S-Inosyl-L-homocysteine + Ammonia (R00193, EC 3.5.4.28). Catalysed by 5-methylthioadenosine/S-adenosylhomocysteine deaminase: A16_19030.
L-Homoserine => O-Acetyl-L-homoserine. Acetyl-CoA + L-Homoserine <=> CoA + O-Acetyl-L-homoserine (R01776, EC 2.3.1.31). Catalysed by homoserine O-acetyltransferase/O-succinyltransferase: A16_49770; homoserine O-succinyltransferase/O-acetyltransferase: A16_56670.
O-Acetyl-L-homoserine => L-Homocysteine. O-Acetyl-L-homoserine + Hydrogen sulfide <=> L-Homocysteine + Acetate (R01287, EC 2.5.1.49). Catalysed by O-acetylhomoserine (thiol)-lyase: A16_56680.
O-Acetyl-L-homoserine => L-Homocysteine. O-Acetyl-L-homoserine + Thiosulfate + Thioredoxin + H+ <=> L-Homocysteine + Sulfite + Thioredoxin disulfide + Acetate (R02026). Catalysed by cystathionine gamma-synthase: A16_44750; O-acetylhomoserine (thiol)-lyase: A16_56680.
O-Acetyl-L-homoserine => L-Cystathionine. O-Acetyl-L-homoserine + L-Cysteine <=> L-Cystathionine + Acetate (R03217, EC 2.5.1.48). Catalysed by cystathionine gamma-synthase: A16_44750.
O-Succinyl-L-homoserine => 2-Oxobutanoate. O-Succinyl-L-homoserine + H2O <=> 2-Oxobutanoate + Succinate + Ammonia (R00999, EC 2.5.1.48). Catalysed by cystathionine gamma-synthase: A16_44750.
2-Oxobutanoate <=> (S)-2-Aminobutanoate. (S)-2-Aminobutanoate + 2-Oxoglutarate <=> 2-Oxobutanoate + L-Glutamate (R10991, EC 2.6.1.42). Catalysed by branched-chain amino acid aminotransferase: A16_14610, A16_18870.
O-Succinyl-L-homoserine => L-Homocysteine. O-Succinyl-L-homoserine + Hydrogen sulfide <=> L-Homocysteine + Succinate (R01288, EC 2.5.1.48). Catalysed by cystathionine gamma-synthase: A16_44750.
L-Cysteine <=> Pyruvate. L-Cysteine + H2O <=> Hydrogen sulfide + Pyruvate + Ammonia (R00782, EC 4.4.1.1, 4.4.1.13). Catalysed by cysteine-S-conjugate beta-lyase: A16_44760; cysteine-S-conjugate beta-lyase: A16_51570; cystathionine gamma-lyase / homocysteine desulfhydrase: A16_45980.
3-Sulfino-L-alanine => 3-Sulfinylpyruvate. 3-Sulfino-L-alanine + 2-Oxoglutarate <=> 3-Sulfinylpyruvate + L-Glutamate (R02619, EC 2.6.1.1). Catalysed by aspartate aminotransferase: A16_16100.
Mercaptopyruvate => 3-Mercaptolactate. 3-Mercaptolactate + NAD+ <=> Mercaptopyruvate + NADH + H+ (R03104, EC 1.1.1.27). Catalysed by L-lactate dehydrogenase: A16_19610, A16_52560, A16_51200.
Mercaptopyruvate => Pyruvate. Mercaptopyruvate + Thioredoxin <=> Hydrogen sulfide + Pyruvate + Thioredoxin disulfide (R03105, EC 2.8.1.2). Catalysed by thiosulfate/3-mercaptopyruvate sulfurtransferase: A16_16410.
L-Cysteine <=> Mercaptopyruvate. L-Cysteine + 2-Oxoglutarate <=> Mercaptopyruvate + Glutamate (R00896, EC 2.6.1.1). Catalysed by aspartate aminotransferase: A16_16100.
L-Cysteate <=> 3-Sulfopyruvate. L-Cysteate + 2-Oxoglutarate <=> 3-Sulfopyruvate + L-Glutamate (R02433, EC 2.6.1.1). Catalysed by aspartate aminotransferase: A16_16100.
L-Cysteine <=> D-Cysteine (R00903, EC 5.1.1.10). Catalysed by amino-acid racemase: A16_50020, A16_22560.
D-Cysteine => Pyruvate. D-Cysteine + H2O <=> Hydrogen sulfide + Ammonia + Pyruvate (R01874, EC 4.4.1.15). Catalysed by D-cysteine desulfhydrase: A16_32600.
L-Cystine => Thiocysteine. L-Cystine + H2O <=> Pyruvate + Ammonia + Thiocysteine (R02408, EC 4.4.1.1, 4.4.1.13). Catalysed by cysteine-S-conjugate beta-lyase: A16_44760; cysteine-S-conjugate beta-lyase: A16_51570; cystathionine gamma-lyase / homocysteine desulfhydrase: A16_45980.
L-Serine => Dehydroalanine. L-Serine <=> Dehydroalanine + H2O (R00590, EC 4.3.1.17). Catalysed by L-serine dehydratase: A16_43600, A16_43610, A16_33240, A16_33250.
O-Phospho-L-serine <=> 3-Phosphonooxypyruvate. O-Phospho-L-serine + 2-Oxoglutarate <=> 3-Phosphonooxypyruvate + L-Glutamate (R04173, EC 2.6.1.52). Catalysed by phosphoserine aminotransferase: A16_58990.
3-Phosphonooxypyruvate <=> 3-Phospho-D-glycerate. 3-Phospho-D-glycerate + NAD+ <=> 3-Phosphonooxypyruvate + NADH + H+ (R01513, EC 1.1.1.95). Catalysed by D-3-phosphoglycerate dehydrogenase / 2-oxoglutarate reductase: A16_33350.
O-Phospho-L-serine => L-Cysteine. O-Phospho-L-serine + Hydrogen sulfide <=> L-Cysteine + Orthophosphate (R07274, EC 2.5.1.47). Catalysed by cysteine synthase: A16_00750, A16_18710.
L-Methionine S-oxide => L-Methionine. L-Methionine + Thioredoxin disulfide + H2O <=> L-Methionine S-oxide + Thioredoxin (R02025, EC 1.8.4.14). Catalysed by L-methionine (R)-S-oxide reductase: A16_48980.
(2R)-3-Sulfolactate <=> 3-Sulfopyruvate. (2R)-3-Sulfolactate + NAD+ <=> 3-Sulfopyruvate + NADH + H+ (R07136, EC 1.1.1.37). Catalysed by malate dehydrogenase: A16_48290.

Compounds on the reference map, across all species
S-Adenosyl-L-methionine; S-Adenosyl-L-homocysteine; Pyruvate; L-Alanine; L-Aspartate; Glutathione; Sulfate; L-Serine; L-Methionine; Sulfite; L-Cysteine; 2-Oxobutanoate; L-Homocysteine; 5'-Methylthioadenosine; 3-Phospho-D-glycerate; L-Homoserine; Hydrogen sulfide; Methanethiol; L-Aspartate 4-semialdehyde; L-Cystine; L-Cysteate; 3-Sulfino-L-alanine; D-Cysteine; Mercaptopyruvate; O-Acetyl-L-serine; O-Phospho-L-serine; O-Acetyl-L-homoserine; O-Succinyl-L-homoserine; S-Adenosylmethioninamine; 4-Methylthio-2-oxobutanoic acid; 1-Aminocyclopropane-1-carboxylate; L-Homocystine; Thiocysteine; Dehydroalanine; L-Cystathionine; (S)-2-Aminobutanoate; L-Methionine S-oxide; 4-Phospho-L-aspartate; 5-Methylthio-D-ribose; N-Formylmethionine; 3-Phosphonooxypyruvate; S-Inosyl-L-homocysteine; S-Ribosyl-L-homocysteine; S-Methyl-5-thio-D-ribose 1-phosphate; S-Methyl-5-thio-D-ribulose 1-phosphate; Nicotianamine; Aminoacyl-L-methionine; S-Glutathionyl-L-cysteine; 3-Sulfinylpyruvate; 3-Sulfopyruvate; 3-Mercaptolactate; S-Sulfo-L-cysteine; Ethylene; 3-(Methylthio)propanoate; Sulfur dioxide; 1-Deoxy-D-xylulose 5-phosphate; HSO3-; (S)-3-Sulfolactate; (2R)-3-Sulfolactate; 1,2-Dihydroxy-5-(methylthio)pent-1-en-3-one; 2,3-Diketo-5-methylthiopentyl-1-phosphate; 2-Hydroxy-3-keto-5-methylthiopentenyl-1-phosphate; N-Acyl-L-homoserine lactone; 5'-S-Methyl-5'-thioinosine; gamma-L-Glutamyl-L-2-aminobutyrate; Ophthalmate; S-Methyl-1-thio-D-xylulose 5-phosphate

Modules complete in this genome
Cysteine biosynthesis, serine => cysteine (M00021)
Methionine salvage pathway (M00034)
Methionine biosynthesis, aspartate => homoserine => methionine (M00017)
Cysteine biosynthesis, methionine => cysteine (M00609)

Related pathways
Glycolysis / Gluconeogenesis; Alanine, aspartate and glutamate metabolism; Glycine, serine and threonine metabolism; Valine, leucine and isoleucine biosynthesis; Taurine and hypotaurine metabolism; Glutathione metabolism; Pyruvate metabolism; Propanoate metabolism; Pantothenate and CoA biosynthesis; Terpenoid backbone biosynthesis; Sulfur metabolism
